One subsystem of AGORA2 Escherichia coli O104 H4 str 2009EL 2071, a genome-scale metabolic model of Escherichia coli O104 H4 str 2009EL 2071, version 2.01: 13 reactions and 7 genes.

1. N-Acetyl-D-galactosaminyl-(N-acetylneuraminyl)-D-galactosyl-D-glucosylceramide Hydrolase
   N-Acetyl-D-galactosaminyl-1,4-beta-N-acetylneuraminyl-2,3-alpha-D- galactosyl-1,4-beta-D-glucosylceramide + H2O <-> N-acetylneuraminate + GA2  (cytosol)
   Genes: WP_000871517.1

2. (N-Acetylneuraminyl)-D-galactosyl-D-glucosylceramide hydrolase
   beta-D-Galactosyl-1,4-beta-D-glucosylceramide + N-acetylneuraminate <-> alpha-N-acetylneuraminosyl-(2->3)-beta-D-galactosyl-(1->4)-beta-D-glucosylceramide(1-) + H2O  (cytosol)
   Genes: WP_000871517.1

3. beta-D-Galactosyl-1,4-beta-D-glucosylceramide galactohydrolase
   beta-D-Galactosyl-1,4-beta-D-glucosylceramide + H2O <-> D-Galactose + D-glucosyl-N-acylsphingosine  (cytosol)
   Genes: O3O_RS20940

4. beta-D-Galactosyl-1,4-beta-D-glucosylceramide galactohydrolase
   beta-D-Galactosyl-1,4-beta-D-glucosylceramide + H2O <-> beta D-Galactose + D-glucosyl-N-acylsphingosine  (cytosol)
   Genes: O3O_RS20940

5. Phosphatidate Phosphatase, EC 3.1.3.4
   ceramide 1-phosphate(2-) + H2O -> N-acylsphingosine + phosphate  (cytosol)
   Genes: WP_001299673.1

6. Sphingomyelin Synthase (Homo Sapiens)
   N-acylsphingosine + Phosphatidylcholine -> diglyceride + sphingomyelin betaine  (cytosol)
   Genes: WP_000461657.1
   MetaNetX MNXR104453

7. Sphingomyelin Phosphodiesterase, EC 3.1.4.12
   H2O + sphingomyelin betaine -> choline phosphate(1-) + N-acylsphingosine + H+  (cytosol)
   Genes: O3O_RS23810

8. S-Adenosyl-L-Methionine:Phosphodimethylethanolamine N-Methyltransferase, EC 2.1.1.103
   Phosphodimethylethanolamine + S-Adenosyl-L-methionine <-> S-Adenosyl-L-homocysteine + choline phosphate(1-)  (cytosol)
   Genes: WP_000139040.1
   KEGG R06869; MetaNetX MNXR105386

9. S-Adenosyl-L-Methionine:Methylethanolamine Phosphate N-Methyltransferase, EC 2.1.1.103
   N-methylethanolaminium phosphate(1-) + S-Adenosyl-L-methionine <-> Phosphodimethylethanolamine + S-Adenosyl-L-homocysteine + 2 H+  (cytosol)
   Genes: WP_000139040.1
   KEGG R06868; MetaNetX MNXR105385

10. Phosphatidate Phosphatase, EC 3.1.3.4
   H2O + sphingosine 1-phosphate(1-) -> phosphate + sphingosine(1+)  (cytosol)
   Genes: WP_001299673.1

11. Sialidase, Cytosol (Neu2)
   N-acetylneuraminosyl-D-galactosyl-N-acetyl-D-galactosaminyl-(N-acetylneuraminosyl)-D-galactosyl-D-glucosylceramide dianion + H2O -> N-acetylneuraminate + ganglioside GM1  (cytosol)
   Genes: WP_000871517.1

12. Serine C-Palmitoyltransferase, EC 2.3.1.50
   H+ + Palmitoyl-CoA (n-C16:0CoA) + L-serine -> (2S)-1-hydroxy-3-oxooctadecan-2-aminium + CO2 + CoA  (cytosol)
   Genes: WP_000184831.1
   KEGG R01281; MetaNetX MNXR104347

13. 3-Sn-Phosphatidate Phosphohydrolase Sphingolipid Metabolism, EC 3.1.3.4
   H2O + (2S,3R)-2-azaniumyl-3-hydroxyoctadecyl phosphate -> phosphate + sphinganine(1+)  (cytosol)
   Genes: WP_001299673.1

Genes: WP_000871517.1, O3O_RS20940, WP_001299673.1, O3O_RS23810, WP_000184831.1, WP_000461657.1, WP_000139040.1

Subsystem: Sphingolipid metabolism